One subsystem of KBase model GCF_000612685.1, a genome-scale metabolic model of Castellaniella defragrans 65Phen: 13 reactions and 11 genes.
The model file names no subsystems; reactions are grouped by the subsystem or pathway that their identifiers have in BiGG, VMH, KEGG or MetaCyc, so a group may be only a fragment of its pathway.

1. chorismate:L-glutamine aminotransferase, EC 2.6.1.85
   L-Glutamine + Chorismate ⇌ L-Glutamate + ADC  (cytosol)
   Genes: BN940_RS16740 or BN940_RS16740 or BN940_RS14195

2. 7,8-dihydropteroate:L-glutamate ligase (ADP-forming), EC 6.3.2.12, 6.3.2.17
   ATP + L-Glutamate + Dihydropteroate → ADP + Phosphate + H+ + Dihydrofolate  (cytosol)
   Genes: BN940_RS09475

3. Tetrahydrofolate:L-glutamate gamma-ligase (ADP-forming), EC 6.3.2.17
   ATP + L-Glutamate + Tetrahydrofolate → ADP + Phosphate + H+ + THF-L-glutamate  (cytosol)
   Genes: BN940_RS09475

4. 4-amino-4-deoxychorismate pyruvate-lyase, EC 4.1.3.38
   ADC → Pyruvate + H+ + ABEE  (cytosol)
   Genes: BN940_RS14195 and BN940_RS14200

5. 2-amino-4-hydroxy-6-hydroxymethyl-7,8-dihydropteridine-diphosphate:4-aminobenzoate 2-amino-4-hydroxydihydropteridine-6-methenyltransferase, EC 2.5.1.15
   ABEE + 2-Amino-4-hydroxy-6-hydroxymethyl-7-8-dihydropteridinediphosphate → PPi + H+ + Dihydropteroate  (cytosol)
   Genes: BN940_RS04290

6. 2-amino-4-hydroxy-6-hydroxymethyl-7,8-dihydropteridine:4-aminobenzoate 2-amino-4-hydroxydihydropteridine-6-methenyltransferase, EC 2.5.1.15
   ABEE + 6-hydroxymethyl dihydropterin ⇌ H2O + Dihydropteroate  (cytosol)
   Genes: BN940_RS04290

7. GTP 8,9-hydrolase, EC 3.5.4.16
   H2O + GTP → Formamidopyrimidine nucleoside triphosphate  (cytosol)
   Genes: BN940_RS04080 and BN940_RS12170 and BN940_RS07555

8. formamidopyrimidine nucleoside triphosphate amidohydrolase, EC 3.5.4.16
   H2O + Formamidopyrimidine nucleoside triphosphate ⇌ Formate + H+ + 2,5-Diaminopyrimidine nucleoside triphosphate  (cytosol)
   Genes: BN940_RS04080 and BN940_RS12170 and BN940_RS07555

9. 2,5-Diaminopyrimidine nucleoside triphosphate mutase, EC 3.5.4.16
   2,5-Diaminopyrimidine nucleoside triphosphate ⇌ 2,5-Diamino-6-(5'-triphosphoryl-3',4'-trihydroxy-2'-oxopentyl)- amino-4-oxopyrimidine  (cytosol)
   Genes: BN940_RS04080 and BN940_RS12170 and BN940_RS07555

10. 2-Amino-4-hydroxy-6-(erythro-1,2,3-trihydroxypropyl) dihydropteridine triphosphate hydrolase, EC 3.5.4.16
   2,5-Diamino-6-(5'-triphosphoryl-3',4'-trihydroxy-2'-oxopentyl)- amino-4-oxopyrimidine → H2O + 7,8-Dihydroneopterin 3'-triphosphate  (cytosol)
   Genes: BN940_RS04080 and BN940_RS12170 and BN940_RS07555

11. 2-Amino-4-hydroxy-6-(erythro-1,2,3-trihydroxypropyl) dihydropteridine triphosphate phosphohydrolase (alkaline optimum), EC 3.1.3.1
   3 H2O + 7,8-Dihydroneopterin 3'-triphosphate → 3 Phosphate + 3 H+ + Dihydroneopterin  (cytosol)
   Genes: BN940_RS00020 and BN940_RS17870

12. 2-amino-4-hydroxy-6-(D-erythro-1,2,3-trihydroxypropyl)-7,8-dihydropteridine glycolaldehyde-lyase, EC 4.1.2.25
   Dihydroneopterin → Glycolaldehyde + 6-hydroxymethyl dihydropterin  (cytosol)

13. ATP:2-amino-4-hydroxy-6-hydroxymethyl-7,8-dihydropteridine 6'-pyrophosphotransferase, EC 2.7.6.3
   ATP + 6-hydroxymethyl dihydropterin ⇌ AMP + H+ + 2-Amino-4-hydroxy-6-hydroxymethyl-7-8-dihydropteridinediphosphate  (cytosol)
   Genes: BN940_RS14630

Subsystem: Folate biosynthesis